One subsystem of R_intestinalis_L182 (cumbof/muODE), a genome-scale metabolic model of an organism or community that the file does not name: 18 reactions and 1 gene.

- H2O + O2 + Tryptamine => NH3 + H2O2 + Indoleacetaldehyde in the cytosol. Tryptamine:oxygen oxidoreductase(deaminating)(flavin-containing) (EC 1.4.3.4), encoded by LR027880_1_3156.
- H2O + O2 + Tyramine => NH3 + H2O2 + 4-Hydroxyphenylacetaldehyde in the cytosol. Tyramine:oxygen oxidoreductase(deaminating)(flavin-containing) (EC 1.4.3.4), encoded by LR027880_1_3156.
- H2O + O2 + Aminoacetone => NH3 + H2O2 + 2-Oxopropanal in the cytosol. Aminoacetone:oxygen oxidoreductase(deaminating)(flavin-containing) (EC 1.4.3.4), encoded by LR027880_1_3156.
- H2O + O2 + Arterenol => NH3 + H2O2 + 3,4-Dihydroxymandelaldehyde in the cytosol. 4-[(1R)-2-Amino-1-hydroxyethyl]-1,2-benzenediol:oxygen oxidoreductase(deaminating)(flavin-containing) (EC 1.4.3.4), encoded by LR027880_1_3156.
- H2O + O2 + Phenethylamine => NH3 + H2O2 + alpha-Tolualdehyde in the cytosol. Phenethylamine:oxygen oxidoreductase (deaminating) (EC 1.4.3.4), encoded by LR027880_1_3156.
- H2O + O2 + Serotonin => NH3 + H2O2 + 5-Hydroxyindoleacetaldehyde in the cytosol. 5-Hydroxytryptamine:oxygen oxidoreductase(deaminating)(flavin-containing) (EC 1.4.3.4), encoded by LR027880_1_3156.
- H2O + O2 + L-Adrenaline => H2O2 + Methanamine + 3,4-Dihydroxymandelaldehyde in the cytosol. 4-[(1R)-1-Hydroxy-2-(methylamino)ethyl]-1,2-benzenediol:oxygen oxidoreductase(deaminating)(flavin-containing) (EC 1.4.3.4), encoded by LR027880_1_3156.
- H2O + O2 + N-Acetylputrescine => NH3 + H2O2 + N4-Acetylaminobutanal in the cytosol. N-Acetylputrescine:oxygen oxidoreductase(deaminating)(flavin-containing) (EC 1.4.3.4), encoded by LR027880_1_3156.
- H2O + O2 + Dopamine => NH3 + H2O2 + Protocatechuatealdehyde in the cytosol. 4-(2-Aminoethyl)-1,2-benzenediol:oxygen oxidoreductase(deaminating)(flavin-containing) (EC 1.4.3.4), encoded by LR027880_1_3156.
- H2O + O2 + 3-Methylhistamine => NH3 + H2O2 + Methylimidazoleacetaldehyde in the cytosol. N-Methylhistamine:oxygen oxidoreductase (deaminating) (copper-containing) (EC 1.4.3.4), encoded by LR027880_1_3156.
- H2O + O2 + 3-Methoxytyramine => NH3 + H2O2 + 3-Methoxy-4-hydroxyphenylacetaldehyde in the cytosol. 3-Methoxytyramine:oxygen oxidoreductase (deaminating) (copper-containing) (EC 1.4.3.4), encoded by LR027880_1_3156.
- H2O + O2 + L-Normetanephrine => NH3 + H2O2 + 3-Methoxy-4-hydroxyphenylglycolaldehyde in the cytosol. L-Normetanephrine:oxygen oxidoreductase (deaminating) (copper-containing) (EC 1.4.3.4), encoded by LR027880_1_3156.
- H2O + O2 + L-Metanephrine => H2O2 + Methanamine + 3-Methoxy-4-hydroxyphenylglycolaldehyde in the cytosol. L-Metanephrine:oxygen oxidoreductase (deaminating) (flavin-containing) (EC 1.4.3.4), encoded by LR027880_1_3156.
- O2 + 3-Hydroxykynurenamine => NH3 + H2O2 + Quinoline-4,8-diol in the cytosol. 3-Hydroxykynurenamine:oxygen oxidoreductase(deaminating)(flavin-containing) (EC 1.4.3.4), encoded by LR027880_1_3156.
- O2 + 5-Hydroxykynurenamine => NH3 + H2O2 + Quinoline-4,6-diol in the cytosol. 5-Hydroxykynurenamine:oxygen oxidoreductase(deaminating)(flavin-containing) (EC 1.4.3.4), encoded by LR027880_1_3156.
- H2O + O2 + Didemethylcitalopram => NH3 + H2O2 + Citalopram aldehyde in the cytosol. didemethylcitalopram:oxygen oxidoreductase(deaminating)(flavin-containing) (EC 1.4.3.4), encoded by LR027880_1_3156.
- H2O + O2 + Citalopram => H2O2 + Citalopram aldehyde + (CH3)2NH in the cytosol. Citalopram:oxygen oxidoreductase(deaminating)(flavin-containing) (EC 1.4.3.4), encoded by LR027880_1_3156.
- H2O + O2 + Demethylcitalopram => H2O2 + Methanamine + Citalopram aldehyde in the cytosol. Demethylcitalopram:oxygen oxidoreductase(deaminating)(flavin-containing) (EC 1.4.3.4), encoded by LR027880_1_3156.

Subsystem: phenylethylamine degradation I